# Metabolic pathways - Agrobacterium vaccinii (part 8 of 8)
KEGG pathway avq01100
Organism: Agrobacterium vaccinii (Prokaryotes > Bacteria > Alphaproteobacteria > Agrobacterium)
Genes are placed on KEGG's reference pathway by orthology. The organism may not use every step.

Further reactions
  Cys-Gly <=> Glycine + L-Cysteine. Cys-Gly + H2O <=> L-Cysteine + Glycine (R00899, EC 3.4.11.1, 3.4.11.2). Catalysed by leucyl aminopeptidase: HRR99_00610, HRR99_04975; aminopeptidase N: pepN (HRR99_04270).
  Glutathione <=> (5-L-Glutamyl)-L-amino acid. Glutathione + L-Amino acid <=> Cys-Gly + (5-L-Glutamyl)-L-amino acid (R01262, EC 2.3.2.2). Catalysed by gamma-glutamyltranspeptidase / glutathione hydrolase: ggt, HRR99_15595, HRR99_19810.
  Glutathione <=> R-S-Glutathione. RX + Glutathione <=> Halide + R-S-Glutathione (R03522, EC 2.5.1.18). Catalysed by glutathione S-transferase: HRR99_00930, HRR99_03515, HRR99_05065, HRR99_07260, HRR99_07640, HRR99_08315, HRR99_10360, HRR99_22875.
  R-S-Glutathione <=> R-S-Cysteinylglycine. R-S-Glutathione + H2O <=> R-S-Cysteinylglycine + L-Glutamate (R03916, EC 2.3.2.2). Catalysed by gamma-glutamyltranspeptidase / glutathione hydrolase: ggt, HRR99_15595, HRR99_19810.
  R-S-Cysteinylglycine <=> S-Substituted L-cysteine. R-S-Cysteinylglycine + H2O <=> S-Substituted L-cysteine + Glycine (R04951, EC 3.4.11.1, 3.4.11.2). Catalysed by leucyl aminopeptidase: HRR99_00610, HRR99_04975; aminopeptidase N: pepN.
  Glutathione disulfide <=> Glutathione. 2 Glutathione + NADP+ <=> Glutathione disulfide + NADPH + H+ (R00115, EC 1.8.1.7). Catalysed by glutathione reductase (NADPH): gor (HRR99_08235).
  Glutathione <=> 5-Oxoproline + Cys-Gly. Glutathione <=> Cys-Gly + 5-Oxoproline (R11861, EC 4.3.2.7). Catalysed by glutathione-specific gamma-glutamylcyclotransferase: HRR99_18605, HRR99_22670.
  Glutathione disulfide <=> Glutathione. 2 Glutathione + ROOH <=> Glutathione disulfide + H2O + ROH (R12578, EC 1.11.1.27). Catalysed by glutaredoxin/glutathione-dependent peroxiredoxin: HRR99_02845.
  L-Fucose <=> L-Fucono-1,5-lactone. L-Fucose + NAD+ <=> L-Fucono-1,5-lactone + NADH + H+ (R08926, EC 1.1.1.122). Catalysed by D-threo-aldose 1-dehydrogenase: HRR99_14360.
  L-Fucono-1,5-lactone <=> L-Fuconate. L-Fucono-1,5-lactone + H2O <=> L-Fuconate (R10689, EC 3.1.1.120). Catalysed by L-fucono-1,5-lactonase: HRR99_14355.
  Nitroalkane <=> Nitrite. Ethylnitronate + Oxygen + Reduced FMN <=> Acetaldehyde + Nitrite + FMN + H2O (R00025, EC 1.13.12.16). Catalysed by nitronate monooxygenase: HRR99_01305.
  Peptide <=> L-Proline. Peptide + H2O <=> L-Proline + Peptide (R00135, EC 3.4.11.5). Catalysed by proline iminopeptidase: pip (HRR99_04775).
  4-Carboxy-4-hydroxy-2-oxoadipate <=> Oxaloacetate. 4-Carboxy-4-hydroxy-2-oxoadipate <=> Oxaloacetate + Pyruvate (R00350, EC 4.1.3.17). Catalysed by 4-hydroxy-4-methyl-2-oxoglutarate aldolase: HRR99_16210.
  4-Hydroxy-2-oxoglutarate <=> Glyoxylate. 4-Hydroxy-2-oxoglutarate <=> Pyruvate + Glyoxylate (R00470, EC 4.1.3.42). Catalysed by 2-dehydro-3-deoxyphosphogluconate aldolase / (4S)-4-hydroxy-2-oxoglutarate aldolase: HRR99_12585.
  L-Asparagine <=> L-Aspartate. L-Asparagine + H2O <=> L-Aspartate + Ammonia (R00485, EC 3.5.1.1). Catalysed by L-asparaginase: HRR99_13075.
  ITP <=> IMP. ITP + H2O <=> IMP + Diphosphate (R00720, EC 3.6.1.66). Catalysed by XTP/dITP diphosphohydrolase: rdgB; nucleoside triphosphate diphosphatase: mazG.
  ITP <=> IDP. ATP + IDP <=> ADP + ITP (R00722, EC 2.7.4.6). Catalysed by nucleoside-diphosphate kinase: ndk.
  Ethanol <=> Acetaldehyde. Ethanol + NADP+ <=> Acetaldehyde + NADPH + H+ (R00746, EC 1.1.1.2). Catalysed by alcohol dehydrogenase (NADP+): HRR99_08630.
  Ethanol <=> Acetaldehyde. Ethanol + NAD+ <=> Acetaldehyde + NADH + H+ (R00754, EC 1.1.1.1). Catalysed by alcohol dehydrogenase: HRR99_06700, HRR99_10235; S-(hydroxymethyl)glutathione dehydrogenase / alcohol dehydrogenase: HRR99_07815; alcohol dehydrogenase, propanol-preferring: HRR99_10235, HRR99_17355.
  Mannitol <=> D-Fructose. Mannitol + NAD+ <=> D-Fructose + NADH + H+ (R00868, EC 1.1.1.67). Catalysed by mannitol 2-dehydrogenase: HRR99_12735.
  D-Ribose <=> D-Ribose 5-phosphate. ATP + D-Ribose <=> ADP + D-Ribose 5-phosphate (R01051, EC 2.7.1.15). Catalysed by ribokinase: HRR99_00220, rbsK (HRR99_20350), HRR99_20380.
  ADP-ribose <=> D-Ribose 5-phosphate. ADP-ribose + H2O <=> AMP + D-Ribose 5-phosphate (R01054, EC 3.6.1.13, 3.6.1.-). Catalysed by ADP-ribose diphosphatase: HRR99_05090.
  O-Acetyl-L-homoserine <=> L-Homocysteine. O-Acetyl-L-homoserine + Hydrogen sulfide <=> L-Homocysteine + Acetate (R01287, EC 2.5.1.49). Catalysed by O-acetylhomoserine (thiol)-lyase: HRR99_05950.
  Acyl-[acyl-carrier protein] <=> trans-2,3-Dehydroacyl-[acyl-carrier protein]. Acyl-[acyl-carrier protein] + NADP+ <=> trans-2,3-Dehydroacyl-[acyl-carrier protein] + NADPH + H+ (R01404, EC 1.3.1.10). Catalysed by enoyl-[acyl-carrier protein] reductase I: fabI.
  5-Methylcytosine <=> Thymine. 5-Methylcytosine + H2O <=> Thymine + Ammonia (R01411, EC 3.5.4.1). Catalysed by cytosine/creatinine deaminase: HRR99_15590.
  D-Xylonate <=> 2-Dehydro-3-deoxy-D-xylonate. D-Xylonate <=> 2-Dehydro-3-deoxy-D-xylonate + H2O (R02429, EC 4.2.1.82). Catalysed by xylonate dehydratase: HRR99_21820.
  D-Xylose <=> D-Xylulose (R01432, EC 5.3.1.5). Catalysed by xylose isomerase: xylA, HRR99_20290, HRR99_20355.
  Cob(I)alamin <=> Cobamide coenzyme. ATP + Cob(I)alamin <=> Triphosphate + Cobamide coenzyme (R01492, EC 2.5.1.17). Catalysed by cob(I)alamin adenosyltransferase: HRR99_18805; cob(I)alamin adenosyltransferase: cobO.
  Deoxycytidine <=> dCMP. dCMP + H2O <=> Deoxycytidine + Orthophosphate (R01664, EC 3.1.3.5, 3.1.3.89). Catalysed by 5'/3'-nucleotidase: surE; 5'-nucleotidase: HRR99_04690; 5'-nucleotidase / UDP-sugar diphosphatase: HRR99_12225.
  Pyridoxal <=> Pyridoxamine. Pyridoxamine + H2O + Oxygen <=> Pyridoxal + Ammonia + Hydrogen peroxide (R01710, EC 1.4.3.5). Catalysed by pyridoxamine 5'-phosphate oxidase: pdxH.
  Pyridoxal <=> Pyridoxine. Pyridoxine + Oxygen <=> Pyridoxal + Hydrogen peroxide (R01711, EC 1.4.3.5). Catalysed by pyridoxamine 5'-phosphate oxidase: pdxH.
  (R)-S-Lactoylglutathione <=> (R)-Lactate. (R)-S-Lactoylglutathione + H2O <=> Glutathione + (R)-Lactate (R01736, EC 3.1.2.6). Catalysed by hydroxyacylglutathione hydrolase: HRR99_10490, gloB (HRR99_18630).
  O-Acetyl-L-homoserine <=> L-Homoserine. Acetyl-CoA + L-Homoserine <=> CoA + O-Acetyl-L-homoserine (R01776, EC 2.3.1.31). Catalysed by homoserine O-succinyltransferase/O-acetyltransferase: HRR99_13805.
  Quinate <=> 3-Dehydroquinate. Quinate + NAD+ <=> 3-Dehydroquinate + NADH + H+ (R01872, EC 1.1.1.24). Catalysed by quinate/shikimate dehydrogenase (NAD+): HRR99_17595.
  D-Glucosamine <=> D-Glucosamine 6-phosphate. ATP + D-Glucosamine <=> ADP + D-Glucosamine 6-phosphate (R01961, EC 2.7.1.8). Catalysed by glucosamine kinase: HRR99_18515.
  O-Acetyl-L-homoserine <=> L-Homocysteine. O-Acetyl-L-homoserine + Thiosulfate + Thioredoxin + H+ <=> L-Homocysteine + Sulfite + Thioredoxin disulfide + Acetate (R02026). Catalysed by O-acetylhomoserine (thiol)-lyase: HRR99_05950.
  Nicotinamide-beta-riboside <=> Nicotinamide. Nicotinamide-beta-riboside + Orthophosphate <=> Nicotinamide + alpha-D-Ribose 1-phosphate (R02294, EC 2.4.2.1). Catalysed by purine-nucleoside phosphorylase: HRR99_14775.
  Nicotinamide-beta-riboside <=> Nicotinamide D-ribonucleotide. Nicotinamide D-ribonucleotide + H2O <=> Nicotinamide-beta-riboside + Orthophosphate (R02323, EC 3.1.3.5). Catalysed by 5'/3'-nucleotidase: surE; 5'-nucleotidase / UDP-sugar diphosphatase: HRR99_12225.
  Nicotinamide D-ribonucleotide <=> NAD+. NAD+ + H2O <=> AMP + Nicotinamide D-ribonucleotide (R00103, EC 3.6.1.22, 3.6.1.9). Catalysed by NAD+ diphosphatase: nudC; nucleoside triphosphate diphosphatase: mazG.
  Nicotinamide D-ribonucleotide <=> NAD+. ATP + Nicotinamide D-ribonucleotide <=> Diphosphate + NAD+ (R00137, EC 2.7.7.1, 2.7.7.18). Catalysed by nicotinate-nucleotide adenylyltransferase: HRR99_13700; HTH-type transcriptional regulator, transcriptional repressor of NAD biosynthesis genes: HRR99_16175.
  Nicotinamide D-ribonucleotide <=> Nicotinate D-ribonucleotide. Nicotinamide D-ribonucleotide + H2O <=> Nicotinate D-ribonucleotide + Ammonia (R02322, EC 3.5.1.42). Catalysed by nicotinamide-nucleotide amidase: HRR99_07545.
  Nicotinamide-beta-riboside <=> Nicotinamide D-ribonucleotide. ATP + Nicotinamide-beta-riboside <=> ADP + Nicotinamide D-ribonucleotide (R02324, EC 2.7.1.22). Catalysed by HTH-type transcriptional regulator, transcriptional repressor of NAD biosynthesis genes: HRR99_16175.
  L-Rhamnose <=> L-Rhamnulose (R02437, EC 5.3.1.14). Catalysed by L-rhamnose isomerase / sugar isomerase: rhaI (HRR99_01280).
  2,4-Diketo-3-deoxy-L-fuconate <=> (S)-Lactate. 2,4-Diketo-3-deoxy-L-fuconate + H2O <=> (S)-Lactate + Pyruvate (R10691, EC 3.7.1.26). Catalysed by 2,4-didehydro-3-deoxy-L-rhamnonate hydrolase: HRR99_14520, HRR99_19120.
  Deoxycytidine <=> Deoxyuridine. Deoxycytidine + H2O <=> Deoxyuridine + Ammonia (R02485, EC 3.5.4.5). Catalysed by cytidine deaminase: HRR99_14780.
  Deoxyuridine <=> dUMP. ATP + Deoxyuridine <=> ADP + dUMP (R02099, EC 2.7.1.21). Catalysed by thymidine kinase: HRR99_10870.
  Deoxyuridine <=> dUMP. dUMP + H2O <=> Deoxyuridine + Orthophosphate (R02102, EC 3.1.3.5, 3.1.3.89). Catalysed by 5'/3'-nucleotidase: surE; 5'-nucleotidase: HRR99_04690; 5'-nucleotidase / UDP-sugar diphosphatase: HRR99_12225.
  Deoxyuridine <=> Uracil. Deoxyuridine + Orthophosphate <=> Uracil + 2-Deoxy-D-ribose 1-phosphate (R02484, EC 2.4.2.4, 2.4.2.1). Catalysed by thymidine phosphorylase: deoA; purine-nucleoside phosphorylase: HRR99_14775.
  (R)-Lactaldehyde <=> Methylglyoxal. (R)-Lactaldehyde + NAD+ <=> Methylglyoxal + NADH + H+ (R02527, EC 1.1.1.79). Catalysed by glyoxylate/hydroxypyruvate reductase: HRR99_21055.
  (R)-S-Lactoylglutathione <=> Methylglyoxal. (R)-S-Lactoylglutathione <=> Glutathione + Methylglyoxal (R02530, EC 4.4.1.5). Catalysed by lactoylglutathione lyase: HRR99_09360, HRR99_10095, HRR99_11600.
  beta-D-Fructose 6-phosphate <=> alpha-D-Glucose 6-phosphate. alpha-D-Glucose 6-phosphate <=> beta-D-Fructose 6-phosphate (R02740, EC 5.3.1.9). Catalysed by glucose-6-phosphate isomerase: pgi.
  2-Deoxy-D-ribose 1-phosphate <=> 2-Deoxy-D-ribose 5-phosphate (R02749, EC 5.4.2.7). Catalysed by phosphopentomutase: HRR99_00515.
  2-Deoxy-D-ribose 5-phosphate <=> D-Glyceraldehyde 3-phosphate. 2-Deoxy-D-ribose 5-phosphate <=> D-Glyceraldehyde 3-phosphate + Acetaldehyde (R01066, EC 4.1.2.4). Catalysed by deoxyribose-phosphate aldolase: deoC (HRR99_14770).
  2-Deoxy-D-ribose 5-phosphate <=> Deoxyribose. 2-Deoxy-D-ribose 5-phosphate + ADP <=> Deoxyribose + ATP (R02750, EC 2.7.1.15). Catalysed by ribokinase: HRR99_00220, rbsK, HRR99_20380.
  3-Oxoacyl-[acyl-carrier protein] <=> (3R)-3-Hydroxyacyl-[acyl-carrier protein]. (3R)-3-Hydroxyacyl-[acyl-carrier protein] + NADP+ <=> 3-Oxoacyl-[acyl-carrier protein] + NADPH + H+ (R02767, EC 1.1.1.100). Catalysed by 3-oxoacyl-[acyl-carrier protein] reductase: HRR99_04320, fabG, HRR99_15830, HRR99_16080.
  (3R)-3-Hydroxyacyl-[acyl-carrier protein] <=> trans-2,3-Dehydroacyl-[acyl-carrier protein]. (3R)-3-Hydroxyacyl-[acyl-carrier protein] <=> trans-2,3-Dehydroacyl-[acyl-carrier protein] + H2O (R10208, EC 4.2.1.59). Catalysed by 3-hydroxyacyl-[acyl-carrier protein] dehydratase / trans-2-decenoyl-[acyl-carrier protein] isomerase: fabA; 3-hydroxyacyl-[acyl-carrier-protein] dehydratase: HRR99_06685, fabZ.
  UDP-N-acetylmuramoyl-L-alanine <=> UDP-N-acetylmuramoyl-L-alanyl-D-glutamate. ATP + UDP-N-acetylmuramoyl-L-alanine + D-Glutamate <=> ADP + Orthophosphate + UDP-N-acetylmuramoyl-L-alanyl-D-glutamate (R02783, EC 6.3.2.9). Catalysed by UDP-N-acetylmuramoylalanine--D-glutamate ligase: HRR99_09970.
  UDP-N-acetylmuramoyl-L-alanyl-gamma-D-glutamyl-L-lysine <=> UDPMurNAc(oyl-L-Ala-D-gamma-Glu-L-Lys-D-Ala-D-Ala). ATP + UDP-N-acetylmuramoyl-L-alanyl-gamma-D-glutamyl-L-lysine + D-Alanyl-D-alanine <=> ADP + Orthophosphate + UDPMurNAc(oyl-L-Ala-D-gamma-Glu-L-Lys-D-Ala-D-Ala) (R04573, EC 6.3.2.10). Catalysed by UDP-N-acetylmuramoyl-tripeptide--D-alanyl-D-alanine ligase: HRR99_09980.
  UDPMurNAc(oyl-L-Ala-D-gamma-Glu-L-Lys-D-Ala-D-Ala) <=> MurAc(oyl-L-Ala-D-gamma-Glu-L-Lys-D-Ala-D-Ala)-diphospho-undecaprenol. UDPMurNAc(oyl-L-Ala-D-gamma-Glu-L-Lys-D-Ala-D-Ala) + di-trans,poly-cis-Undecaprenyl phosphate <=> UMP + MurAc(oyl-L-Ala-D-gamma-Glu-L-Lys-D-Ala-D-Ala)-diphospho-undecaprenol (R05629, EC 2.7.8.13). Catalysed by phospho-N-acetylmuramoyl-pentapeptide-transferase: HRR99_09975.
  MurAc(oyl-L-Ala-D-gamma-Glu-L-Lys-D-Ala-D-Ala)-diphospho-undecaprenol <=> Undecaprenyl-diphospho-N-acetylmuramoyl-(N-acetylglucosamine)-L-alanyl-gamma-D-glutamyl-L-lysyl-D-alanyl-D-alanine. MurAc(oyl-L-Ala-D-gamma-Glu-L-Lys-D-Ala-D-Ala)-diphospho-undecaprenol + UDP-N-acetyl-alpha-D-glucosamine <=> Undecaprenyl-diphospho-N-acetylmuramoyl-(N-acetylglucosamine)-L-alanyl-gamma-D-glutamyl-L-lysyl-D-alanyl-D-alanine + UDP (R05662, EC 2.4.1.227). Catalysed by UDP-N-acetylglucosamine--N-acetylmuramyl-(pentapeptide) pyrophosphoryl-undecaprenol N-acetylglucosamine transferase: murG.
  XTP <=> Xanthosine 5'-phosphate. XTP + H2O <=> Xanthosine 5'-phosphate + Diphosphate (R02720, EC 3.6.1.66). Catalysed by XTP/dITP diphosphohydrolase: rdgB.
  Pantetheine <=> Pantetheine 4'-phosphate. ATP + Pantetheine <=> ADP + Pantetheine 4'-phosphate (R02971, EC 2.7.1.33). Catalysed by type I pantothenate kinase: HRR99_14630.
  UDP-N-acetylmuramoyl-L-alanine <=> UDP-N-acetylmuramate. ATP + UDP-N-acetylmuramate + L-Alanine <=> ADP + Orthophosphate + UDP-N-acetylmuramoyl-L-alanine (R03193, EC 6.3.2.8). Catalysed by UDP-N-acetylmuramate--alanine ligase: HRR99_09955.
  2-Carboxy-2,5-dihydro-5-oxofuran-2-acetate <=> 3-Carboxy-cis,cis-muconate (R03307, EC 5.5.1.2). Catalysed by 3-carboxy-cis,cis-muconate cycloisomerase: HRR99_21745.
  3-Carboxy-cis,cis-muconate <=> 3,4-Dihydroxybenzoate. 3,4-Dihydroxybenzoate + Oxygen <=> 3-Carboxy-cis,cis-muconate (R01631, EC 1.13.11.3). Catalysed by protocatechuate 3,4-dioxygenase, alpha subunit: pcaG (HRR99_21740); protocatechuate 3,4-dioxygenase, beta subunit: pcaH (HRR99_21735).
  2-Carboxy-2,5-dihydro-5-oxofuran-2-acetate <=> 2-Oxo-2,3-dihydrofuran-5-acetate. 2-Carboxy-2,5-dihydro-5-oxofuran-2-acetate <=> 2-Oxo-2,3-dihydrofuran-5-acetate + CO2 (R03470, EC 4.1.1.44). Catalysed by 4-carboxymuconolactone decarboxylase: pcaC (HRR99_21730).
  2',3'-Cyclic AMP <=> 3'-AMP. 2',3'-Cyclic AMP + H2O <=> 3'-AMP (R03537, EC 3.1.4.16). Catalysed by 2',3'-cyclic-nucleotide 2'-phosphodiesterase / 3'-nucleotidase: HRR99_05535; 2',3'-cyclic-nucleotide 2'-phosphodiesterase: HRR99_11905.
  3'-AMP <=> Adenosine. 3'-AMP + H2O <=> Adenosine + Orthophosphate (R01562, EC 3.1.3.6). Catalysed by 2',3'-cyclic-nucleotide 2'-phosphodiesterase / 3'-nucleotidase: HRR99_05535; 5'/3'-nucleotidase: surE.
  2',3'-Cyclic UMP <=> 3'-UMP. 2',3'-Cyclic UMP + H2O <=> 3'-UMP (R03538, EC 3.1.4.16). Catalysed by 2',3'-cyclic-nucleotide 2'-phosphodiesterase / 3'-nucleotidase: HRR99_05535; 2',3'-cyclic-nucleotide 2'-phosphodiesterase: HRR99_11905.
  3'-UMP <=> Uridine. 3'-UMP + H2O <=> Uridine + Orthophosphate (R01877, EC 3.1.3.6). Catalysed by 2',3'-cyclic-nucleotide 2'-phosphodiesterase / 3'-nucleotidase: HRR99_05535; 5'/3'-nucleotidase: surE.
  Carbamate <=> Carbamoyl phosphate. ATP + Carbamate <=> ADP + Carbamoyl phosphate (R01395, EC 6.3.5.5). Catalysed by carbamoyl-phosphate synthase large subunit: carB; carbamoyl-phosphate synthase small subunit: carA.
  L-Selenocysteine <=> L-Alanine + Hydrogen selenide. L-Selenocysteine + Reduced acceptor <=> Hydrogen selenide + L-Alanine + Acceptor (R03599, EC 4.4.1.16). Catalysed by cysteine desulfurase / selenocysteine lyase: HRR99_09595.
  2-Dehydro-3-deoxy-L-fuconate <=> L-Fuconate. L-Fuconate <=> 2-Dehydro-3-deoxy-L-fuconate + H2O (R03688, EC 4.2.1.68). Catalysed by L-fuconate dehydratase: HRR99_14345.
  Phylloquinone <=> Phylloquinol. Phylloquinone + NADH + H+ <=> Phylloquinol + NAD+ (R03816, EC 1.6.5.2). Catalysed by NAD(P)H dehydrogenase (quinone): HRR99_08985.
  Glutaminyl-tRNA <=> L-Glutamyl-tRNA(Gln). Glutaminyl-tRNA + L-Glutamate + Orthophosphate + ADP <=> L-Glutamyl-tRNA(Gln) + L-Glutamine + ATP + H2O (R03905, EC 6.3.5.7). Catalysed by aspartyl-tRNA(Asn)/glutamyl-tRNA(Gln) amidotransferase subunit A: gatA (HRR99_06335), HRR99_16115, HRR99_16155; aspartyl-tRNA(Asn)/glutamyl-tRNA(Gln) amidotransferase subunit B: gatB (HRR99_07860); aspartyl-tRNA(Asn)/glutamyl-tRNA(Gln) amidotransferase subunit C: gatC (HRR99_06330).
  2',3'-Cyclic CMP <=> 3'-CMP. 2',3'-Cyclic CMP + H2O <=> 3'-CMP (R03929, EC 3.1.4.16). Catalysed by 2',3'-cyclic-nucleotide 2'-phosphodiesterase / 3'-nucleotidase: HRR99_05535; 2',3'-cyclic-nucleotide 2'-phosphodiesterase: HRR99_11905.
  3'-CMP <=> Cytidine. 3'-CMP + H2O <=> Cytidine + Orthophosphate (R02370, EC 3.1.3.6). Catalysed by 2',3'-cyclic-nucleotide 2'-phosphodiesterase / 3'-nucleotidase: HRR99_05535; 5'/3'-nucleotidase: surE.
  3-Hydroxyisovaleryl-CoA <=> 3-Methylcrotonyl-CoA. 3-Hydroxyisovaleryl-CoA <=> 3-Methylcrotonyl-CoA + H2O (R04137, EC 4.2.1.17). Catalysed by enoyl-CoA hydratase: HRR99_15115; 3-hydroxyacyl-CoA dehydrogenase / enoyl-CoA hydratase / 3-hydroxybutyryl-CoA epimerase: HRR99_01520.
  alpha-D-Galactosyl-(1->4)-beta-D-galactosyl-(1->4)-beta-D-glucosyl-(1<->1)-ceramide <=> Lactosylceramide. alpha-D-Galactosyl-(1->4)-beta-D-galactosyl-(1->4)-beta-D-glucosyl-(1<->1)-ceramide + H2O <=> D-Galactose + Lactosylceramide (R03618, EC 3.2.1.22). Catalysed by alpha-galactosidase: HRR99_16890.
  (2S,3S)-3-Hydroxy-2-methylbutanoyl-CoA <=> 2-Methylacetoacetyl-CoA. (2S,3S)-3-Hydroxy-2-methylbutanoyl-CoA + NAD+ <=> 2-Methylacetoacetyl-CoA + NADH + H+ (R04203, EC 1.1.1.35). Catalysed by 3-hydroxyacyl-CoA dehydrogenase / enoyl-CoA hydratase / 3-hydroxybutyryl-CoA epimerase: HRR99_01520.
  (2S,3S)-3-Hydroxy-2-methylbutanoyl-CoA <=> 2-Methylbut-2-enoyl-CoA. (2S,3S)-3-Hydroxy-2-methylbutanoyl-CoA <=> 2-Methylbut-2-enoyl-CoA + H2O (R04204, EC 4.2.1.17). Catalysed by enoyl-CoA hydratase: HRR99_15115; 3-hydroxyacyl-CoA dehydrogenase / enoyl-CoA hydratase / 3-hydroxybutyryl-CoA epimerase: HRR99_01520.
  2-Methylbut-2-enoyl-CoA <=> (S)-2-Methylbutanoyl-CoA. (S)-2-Methylbutanoyl-CoA + Acceptor <=> 2-Methylbut-2-enoyl-CoA + Reduced acceptor (R03172, EC 1.3.8.1, 1.3.8.7). Catalysed by butyryl-CoA dehydrogenase: HRR99_18705; acyl-CoA dehydrogenase: HRR99_13290.
  Phenylpropanoate <=> cis-3-(Carboxy-ethyl)-3,5-cyclo-hexadiene-1,2-diol. Phenylpropanoate + Oxygen + NADH + H+ <=> cis-3-(Carboxy-ethyl)-3,5-cyclo-hexadiene-1,2-diol + NAD+ (R06782, EC 1.14.12.19). Catalysed by 3-phenylpropionate/trans-cinnamate dioxygenase ferredoxin reductase component: HRR99_04510.
  L-Selenocystathionine <=> Selenohomocysteine. L-Selenocystathionine + H2O <=> Selenohomocysteine + Ammonia + Pyruvate (R04941, EC 4.4.1.13). Catalysed by cysteine-S-conjugate beta-lyase: HRR99_06390; cysteine-S-conjugate beta-lyase: HRR99_15835.
  Selenohomocysteine <=> L-Selenomethionine. Selenohomocysteine + 5-Methyltetrahydropteroyltri-L-glutamate <=> L-Selenomethionine + Tetrahydropteroyltri-L-glutamate (R09365, EC 2.1.1.13). Catalysed by 5-methyltetrahydrofolate--homocysteine methyltransferase: metH.
  L-Selenomethionine <=> Selenomethionyl-tRNA(Met). ATP + L-Selenomethionine + tRNA(Met) <=> AMP + Diphosphate + Selenomethionyl-tRNA(Met) (R04773, EC 6.1.1.10). Catalysed by methionyl-tRNA synthetase: HRR99_06955.
  2',3'-Cyclic GMP <=> Guanosine 3'-phosphate. 2',3'-Cyclic GMP + H2O <=> Guanosine 3'-phosphate (R05135, EC 3.1.4.16). Catalysed by 2',3'-cyclic-nucleotide 2'-phosphodiesterase / 3'-nucleotidase: HRR99_05535; 2',3'-cyclic-nucleotide 2'-phosphodiesterase: HRR99_11905.
  Guanosine 3'-phosphate <=> Guanosine. Guanosine 3'-phosphate + H2O <=> Guanosine + Orthophosphate (R02148, EC 3.1.3.6). Catalysed by 2',3'-cyclic-nucleotide 2'-phosphodiesterase / 3'-nucleotidase: HRR99_05535; 5'/3'-nucleotidase: surE.
  trans-3-Chloroallyl aldehyde <=> trans-3-Chloro-2-propene-1-ol. trans-3-Chloro-2-propene-1-ol + NAD+ <=> trans-3-Chloroallyl aldehyde + NADH + H+ (R05233, EC 1.1.1.1). Catalysed by alcohol dehydrogenase: HRR99_06700, HRR99_10235; S-(hydroxymethyl)glutathione dehydrogenase / alcohol dehydrogenase: HRR99_07815; alcohol dehydrogenase, propanol-preferring: HRR99_10235, HRR99_17355.
  cis-3-Chloroallyl aldehyde <=> cis-3-Chloro-2-propene-1-ol. cis-3-Chloro-2-propene-1-ol + NAD+ <=> cis-3-Chloroallyl aldehyde + NADH + H+ (R05234, EC 1.1.1.1). Catalysed by alcohol dehydrogenase: HRR99_06700, HRR99_10235; S-(hydroxymethyl)glutathione dehydrogenase / alcohol dehydrogenase: HRR99_07815; alcohol dehydrogenase, propanol-preferring: HRR99_10235, HRR99_17355.
  Chloroacetic acid <=> Glycolate. Chloroacetic acid + H2O <=> Glycolate + Hydrochloric acid (R05287, EC 3.8.1.2, 3.8.1.3). Catalysed by 2-haloacid dehalogenase: HRR99_22890; haloacetate dehalogenase: HRR99_15320.
  4-Chlorocatechol <=> 5-Chloro-2-hydroxymuconic semialdehyde. 4-Chlorocatechol + Oxygen <=> 5-Chloro-2-hydroxymuconic semialdehyde (R05406, EC 1.13.11.2). Catalysed by catechol 2,3-dioxygenase: HRR99_03825.
  D-Galactarate <=> 5-Dehydro-4-deoxy-D-glucarate. D-Galactarate <=> 5-Dehydro-4-deoxy-D-glucarate + H2O (R05608, EC 4.2.1.42). Catalysed by L-talarate/galactarate dehydratase: HRR99_16005.
  Cobalt-precorrin 3 <=> Cobalt-precorrin 4. Cobalt-precorrin 3 + S-Adenosyl-L-methionine <=> Cobalt-precorrin 4 + S-Adenosyl-L-homocysteine (R05809, EC 2.1.1.131). Catalysed by precorrin-3B C17-methyltransferase / cobalt-factor III methyltransferase: HRR99_14290.
  L-Allothreonine <=> Glycine. L-Allothreonine <=> Glycine + Acetaldehyde (R06171, EC 4.1.2.48). Catalysed by threonine aldolase: HRR99_12130.
  1D-chiro-Inositol <=> 1-Keto-D-chiro-inositol. 1D-chiro-Inositol + NAD+ <=> 1-Keto-D-chiro-inositol + NADH + H+ (R09951, EC 1.1.1.369). Catalysed by myo-inositol 2-dehydrogenase / D-chiro-inositol 1-dehydrogenase: HRR99_20210, iolG.
  Linamarin <=> Acetone cyanohydrin. Linamarin + H2O <=> Acetone cyanohydrin + beta-D-Glucose (R10040, EC 3.2.1.21). Catalysed by beta-glucosidase: HRR99_16235.
  Biotin sulfoxide <=> Biotin. Biotin sulfoxide + NADPH + H+ <=> Biotin + NADP+ + H2O (R10127, EC 1.-.-.-). Catalysed by biotin/methionine sulfoxide reductase: HRR99_16090.
  2-Dehydro-3-deoxy-L-fuconate <=> 2,4-Diketo-3-deoxy-L-fuconate. 2-Dehydro-3-deoxy-L-fuconate + NAD+ <=> 2,4-Diketo-3-deoxy-L-fuconate + NADH + H+ (R10690, EC 1.1.1.434). Catalysed by 2-dehydro-3-deoxy-L-fuconate 4-dehydrogenase: HRR99_12670.
  (S)-2-Aminobutanoate <=> 2-Oxobutanoate. (S)-2-Aminobutanoate + 2-Oxoglutarate <=> 2-Oxobutanoate + L-Glutamate (R10991, EC 2.6.1.42). Catalysed by branched-chain amino acid aminotransferase: HRR99_03670.
  (S)-2-Aminobutanoate <=> gamma-L-Glutamyl-L-2-aminobutyrate. ATP + L-Glutamate + (S)-2-Aminobutanoate <=> ADP + Orthophosphate + gamma-L-Glutamyl-L-2-aminobutyrate (R10993, EC 6.3.2.2). Catalysed by glutamate---cysteine ligase: HRR99_02145.
  gamma-L-Glutamyl-L-2-aminobutyrate <=> Ophthalmate. ATP + gamma-L-Glutamyl-L-2-aminobutyrate + Glycine <=> ADP + Orthophosphate + Ophthalmate (R10994, EC 6.3.2.3). Catalysed by glutathione synthase: gshB.
  H. pylori KDO2-lipid IVA <=> Stearoyl-KDO2-lipid IVA. Octadecanoyl-[acyl-carrier protein] + H. pylori KDO2-lipid IVA <=> Stearoyl-KDO2-lipid IVA + Acyl-carrier protein (R12193, EC 2.3.1.-). Catalysed by Kdo2-lipid IVA lauroyltransferase/acyltransferase: HRR99_06705.
  Acyl-[acyl-carrier protein] <=> Acyl phosphate. Acyl-[acyl-carrier protein] + Orthophosphate <=> Acyl phosphate + Acyl-carrier protein (R12240, EC 2.3.1.274). Catalysed by phosphate acyltransferase: plsX (HRR99_08810).
  Daidzin <=> Daidzein. Daidzin + H2O <=> Daidzein + beta-D-Glucose (R13051, EC 3.2.1.21). Catalysed by beta-glucosidase: HRR99_16235.
  Acyl-[acyl-carrier protein] + Malonyl-[acyl-carrier protein] <=> 3-Oxoacyl-[acyl-carrier protein] + CO2 + Acyl-carrier protein (R02768, EC 2.3.1.179, 2.3.1.41). Catalysed by 3-oxoacyl-[acyl-carrier-protein] synthase I: fabB; 3-oxoacyl-[acyl-carrier-protein] synthase II: fabF, HRR99_06690, HRR99_06695.

Other genes on the map
  ccoN (HRR99_06745): cytochrome-c oxidase, cbb3-type subunit I [K00404; EC 7.1.1.9]
  ccoO (HRR99_06750): cytochrome-c oxidase, cbb3-type subunit II [K00405]
  ccoP (HRR99_06760): cytochrome-c oxidase, cbb3-type subunit III [K00406]
  HRR99_06755: cbb3-type cytochrome c oxidase subunit 3 [K00407]
  petA (HRR99_10650): ubiquinol-cytochrome c reductase iron-sulfur subunit [K00411; EC 7.1.1.8]
  HRR99_10645: cytochrome b N-terminal domain-containing protein [K00412]
  HRR99_10640: cytochrome c1 [K00413]
  HRR99_02425: F0F1 ATP synthase subunit A [K02108]
  HRR99_02435: F0F1 ATP synthase subunit B [K02109]
  HRR99_02440: F0F1 ATP synthase subunit B [K02109]
  HRR99_02430: F0F1 ATP synthase subunit C [K02110]
  HRR99_13480: F0F1 ATP synthase subunit alpha [K02111; EC 7.1.2.2, 7.2.2.1]
  atpD (HRR99_13470): F0F1 ATP synthase subunit beta [K02112; EC 7.1.2.2, 7.2.2.1]
  HRR99_13485: F0F1 ATP synthase subunit delta [K02113]
  HRR99_13465: F0F1 ATP synthase subunit epsilon [K02114]
  HRR99_13475: F0F1 ATP synthase subunit gamma [K02115]
  HRR99_02790: cytochrome c oxidase assembly protein [K02258]
  ctaD (HRR99_02780): cytochrome c oxidase subunit I [K02274; EC 7.1.1.9]
  coxB (HRR99_02775): cytochrome c oxidase subunit II [K02275; EC 7.1.1.9]
  HRR99_02795: cytochrome c oxidase subunit 3 [K02276; EC 7.1.1.9]
  cyoC (HRR99_00500): cytochrome o ubiquinol oxidase subunit III [K02299]
  cyoD (HRR99_00505): cytochrome o ubiquinol oxidase subunit IV [K02300]
  HRR99_08960: fucose-binding protein [K02431; EC 5.1.3.29]
  HRR99_20325: fucose-binding protein [K02431; EC 5.1.3.29]
  HRR99_09990: penicillin-binding protein 2 [K03587; EC 3.4.16.4]
  mtgA (HRR99_13815): monofunctional biosynthetic peptidoglycan transglycosylase [K03814; EC 2.4.99.28]
  HRR99_09630: NAD(P)/FAD-dependent oxidoreductase [K03885; EC 1.6.5.9]
  HRR99_03975: penicillin-binding protein [K05366; EC 2.4.99.28, 3.4.16.4]
  HRR99_08020: penicillin-binding protein 1A [K05366; EC 2.4.99.28, 3.4.16.4]
  HRR99_15040: PBP1A family penicillin-binding protein [K05366; EC 2.4.99.28, 3.4.16.4]
  pbpC (HRR99_18125): penicillin-binding protein 1C [K05367; EC 2.4.99.28]
  HRR99_06895: D-alanyl-D-alanine carboxypeptidase [K07258; EC 3.4.16.4]
  HRR99_06940: D-alanyl-D-alanine carboxypeptidase [K07258; EC 3.4.16.4]
  HRR99_11035: D-alanyl-D-alanine carboxypeptidase [K07258; EC 3.4.16.4]
  HRR99_15045: cytochrome c family protein [K08738]
  HRR99_21175: cytochrome c family protein [K08738]
  HRR99_21670: aminomethyl transferase family protein [K15066; EC 2.1.1.341]
  ctaD (HRR99_17480): cytochrome c oxidase subunit I [K15408; EC 7.1.1.9]
  HRR99_19465: alpha-glucosidase [K15922; EC 3.2.1.199]
  HRR99_10255: AGE family epimerase/isomerase [K18479; EC 5.3.1.31]
  HRR99_19435: LLM class flavin-dependent oxidoreductase [K26058; EC 1.14.14.181]

Modules complete in this genome
  Valine/isoleucine biosynthesis, pyruvate => valine / 2-oxobutanoate => isoleucine (M00019)
  Serine biosynthesis, glycerate-3P => serine (M00020)
  Cysteine biosynthesis, serine => cysteine (M00021)
  Shikimate pathway, phosphoenolpyruvate + erythrose-4P => chorismate (M00022)
  Tryptophan biosynthesis, chorismate => tryptophan (M00023)
  Tetrahydrofolate biosynthesis, GTP => THF (M00126)
  Histidine biosynthesis, PRPP => histidine (M00026)
  Ornithine biosynthesis, glutamate => ornithine (M00028)
  De novo purine biosynthesis, PRPP + glutamine => IMP (M00048)
  Adenine ribonucleotide biosynthesis, IMP => ADP,ATP (M00049)
  Guanine ribonucleotide biosynthesis, IMP => GDP,GTP (M00050)
  Pyrimidine ribonucleotide biosynthesis, UMP => UDP/UTP,CDP/CTP (M00052)
  Cytochrome c oxidase, cbb3-type (M00156)
  Polyamine biosynthesis, arginine => ornithine => putrescine (M00134)
  Deoxyribonucleotide biosynthesis, ADP/GDP/CDP/UDP => dATP/dGTP/dCTP/dUTP (M00053)
  beta-Oxidation, acyl-CoA synthesis (M00086)
  Histidine degradation, histidine => N-formiminoglutamate => glutamate (M00045)
  NADH:quinone oxidoreductase, prokaryotes (M00144)
  Succinate dehydrogenase, prokaryotes (M00149)
  Citrate cycle, first carbon oxidation, oxaloacetate => 2-oxoglutarate (M00010)
  Citrate cycle, second carbon oxidation, 2-oxoglutarate => oxaloacetate (M00011)
  Glyoxylate cycle (M00012)
  Glycolysis, core module involving three-carbon compounds (M00002)
  Pentose phosphate pathway (Pentose phosphate cycle) (M00004)
  PRPP biosynthesis, ribose-5P => PRPP (M00005)
  Pentose phosphate pathway, oxidative phase, glucose-6P => ribulose-5P (M00006)
  Glutathione biosynthesis, glutamate => glutathione (M00118)
  Pentose phosphate pathway, non-oxidative phase, fructose-6P => ribose-5P (M00007)
  Entner-Doudoroff pathway, glucose-6P => glyceraldehyde-3P + pyruvate (M00008)
  Citrate cycle (TCA cycle, Krebs cycle) (M00009)
  Proline biosynthesis, glutamate => proline (M00015)
  Lysine biosynthesis, succinyl-DAP pathway, aspartate => lysine (M00016)
  Threonine biosynthesis, aspartate => homoserine => threonine (M00018)
  Coenzyme A biosynthesis, pantothenate => CoA (M00120)
  Propanoyl-CoA metabolism, propanoyl-CoA => succinyl-CoA (M00741)
  Cytochrome bc1 complex respiratory unit (M00151)
  Cytochrome c oxidase, prokaryotes (M00155)
  UDP-Glc biosynthesis, Glc => UDP-Glc (M00549)
  Galactonate degradation, De Ley-Doudoroff pathway, galactonate => glycerate-3P (M00552)
  Betaine biosynthesis, choline => betaine (M00555)
  Glycine cleavage system (M00621)
  Cytochrome o ubiquinol oxidase (M00417)
  Assimilatory nitrate reduction, nitrate => ammonia (M00531)
  Trehalose biosynthesis, D-glucose-1P => trehalose (M00565)
  Isoleucine biosynthesis, threonine => 2-oxobutanoate => isoleucine (M00570)
  F-type ATPase, prokaryotes and chloroplasts (M00157)
  Leucine biosynthesis, 2-oxoisovalerate => 2-oxoisocaproate (M00432)
  Fatty acid biosynthesis, initiation (M00082)
  Fatty acid biosynthesis, elongation (M00083)
  Pyruvate oxidation, pyruvate => acetyl-CoA (M00307)
  Phosphatidylcholine (PC) biosynthesis, PE => PC (M00091)
  Phosphatidylethanolamine (PE) biosynthesis, PA => PS => PE (M00093)
  CAM (Crassulacean acid metabolism), light (M00169)
  Arginine biosynthesis, ornithine => arginine (M00844)
  Glycogen biosynthesis, glucose-1P => glycogen/starch (M00854)
  Lipoic acid biosynthesis, plants and bacteria, octanoyl-ACP => dihydrolipoyl-E2/H (M00881)
  Molybdenum cofactor biosynthesis, GTP => molybdenum cofactor (M00880)
  Pyrimidine deoxyribonucleotide biosynthesis, UDP => dTTP (M00938)
  Pyrimidine degradation, uracil => 3-hydroxypropanoate (M00939)
  Betaine degradation, bacteria, betaine => pyruvate (M00975)
  Proline degradation, proline => glutamate (M00970)
  Guanine ribonucleotide degradation, GMP => Urate (M00959)
  UDP-GlcNAc biosynthesis, prokaryotes, Fru-6P => UDP-GlcNAc (M00909)
  Adenine ribonucleotide degradation, AMP => Urate (M00958)
  Thiamine salvage pathway, HMP/HET => TMP (M00899)
  UDP-MurNAc biosynthesis, Fru-6P => UDP-MurNAc (M00995)
  PreQ1 biosynthesis, GTP => 7-Aminomethyl-7-deazaguanine (M00988)
  UDP-GlcA/GalA biosynthesis, UDP-Glc => UDP-GlcA => UDP-GalA (M00999)
  Sulfoquinovose degradation, sulfoquinovose => glucose (M01051)
  UDP-Galf biosynthesis, UDP-Glc => UDP-Galf (M01004)
  GDP-Man biosynthesis, Fru-6P => GDP-Man (M01000)

Related pathways
  Glycolysis / Gluconeogenesis; Citrate cycle (TCA cycle); Pentose phosphate pathway; Pentose and glucuronate interconversions; Fructose and mannose metabolism; Galactose metabolism; Ascorbate and aldarate metabolism; Fatty acid biosynthesis; Fatty acid degradation; Mycolic acid biosynthesis; Ubiquinone and other terpenoid-quinone biosynthesis; Oxidative phosphorylation; Arginine biosynthesis; Purine metabolism; Pyrimidine metabolism; Alanine, aspartate and glutamate metabolism; Glycine, serine and threonine metabolism; Monobactam biosynthesis; Cysteine and methionine metabolism; Valine, leucine and isoleucine degradation; Valine, leucine and isoleucine biosynthesis; Lysine biosynthesis; Lysine degradation; Arginine and proline metabolism; Carbapenem biosynthesis; Histidine metabolism; Tyrosine metabolism; Phenylalanine metabolism; Chlorocyclohexane and chlorobenzene degradation; Benzoate degradation; Fluorobenzoate degradation; Tryptophan metabolism; Phenylalanine, tyrosine and tryptophan biosynthesis; Novobiocin biosynthesis; beta-Alanine metabolism; Taurine and hypotaurine metabolism; Phosphonate and phosphinate metabolism; Selenocompound metabolism; Cyanoamino acid metabolism; D-Amino acid metabolism; Glutathione metabolism; Starch and sucrose metabolism; Amino sugar and nucleotide sugar metabolism; Streptomycin biosynthesis; Lipopolysaccharide biosynthesis; O-Antigen nucleotide sugar biosynthesis; Exopolysaccharide biosynthesis; Peptidoglycan biosynthesis; Teichoic acid biosynthesis; Glycerolipid metabolism; Inositol phosphate metabolism; Glycerophospholipid metabolism; Sphingolipid metabolism; Pyruvate metabolism; Xylene degradation; Toluene degradation; Polycyclic aromatic hydrocarbon degradation; Chloroalkane and chloroalkene degradation; Naphthalene degradation; Aminobenzoate degradation; Glyoxylate and dicarboxylate metabolism; Nitrotoluene degradation; Propanoate metabolism; Styrene degradation; Butanoate metabolism; C5-Branched dibasic acid metabolism; One carbon pool by folate; Methane metabolism; Carbon fixation by Calvin cycle; Other carbon fixation pathways; Thiamine metabolism; Riboflavin metabolism; Vitamin B6 metabolism; Nicotinate and nicotinamide metabolism; Pantothenate and CoA biosynthesis; Biotin metabolism; Lipoic acid metabolism; Folate biosynthesis; Atrazine degradation; Porphyrin metabolism; Terpenoid backbone biosynthesis; Carotenoid biosynthesis; Pinene, camphor and geraniol degradation; Nitrogen metabolism; Sulfur metabolism; Caprolactam degradation; Degradation of flavonoids; Biosynthesis of various plant secondary metabolites; Biosynthesis of unsaturated fatty acids; Biosynthesis of siderophore group nonribosomal peptides
